TBepi3256Balanced (celawson87/reverseEcology): Fatty acid degradation regulons|Isoleucine degradation|Butanol Biosynthesis|Acetyl-CoA fermentation to Butyrate|Anaerobic respiratory reductases
Organism: an organism or community that the file does not name
6 reactions and 1 gene.

reaction | equation | compartment | EC | gene rule | PMID
acyl-CoA dehydrogenase (octanoyl-CoA) | NAD + Octanoyl-CoA → H+ + NADH + (2E)-Octenoyl-CoA | cytoplasm | 1.3.99.3 | kb|g.236059.CDS.485 | -
acyl-CoA dehydrogenase (tetradecanoyl-CoA) | NAD + Myristoyl-CoA → H+ + NADH + (2E)-Tetradecenoyl-CoA | cytoplasm | 1.3.99.3 | kb|g.236059.CDS.485 | -
acyl-CoA dehydrogenase (hexanoyl-CoA) | H+ + NADH + (2E)-Hexenoyl-CoA → NAD + Hexanoyl-CoA | cytoplasm | 1.3.99.3 | kb|g.236059.CDS.485 | -
acyl-CoA dehydrogenase (dodecanoyl-CoA) | NAD + Lauroyl-CoA → H+ + NADH + (2E)-Dodecenoyl-CoA | cytoplasm | 1.3.99.3 | kb|g.236059.CDS.485 | -
acyl-CoA dehydrogenase (hexadecanoyl-CoA) | NAD + Palmitoyl-CoA → H+ + NADH + (2E)-Hexadecenoyl-CoA | cytoplasm | 1.3.99.3 | kb|g.236059.CDS.485 | -
acyl-CoA dehydrogenase (decanoyl-CoA) | NAD + Decanoyl-CoA → H+ + NADH + (2E)-Decenoyl-CoA | cytoplasm | 1.3.99.3 | kb|g.236059.CDS.485 | -